One subsystem of Lreu_0531 (Lactobacillus_reuteri_MM41A_GEM), a genome-scale metabolic model of Limosilactobacillus reuteri: 3 reactions.
The model file names no subsystems; reactions are grouped by the subsystem or pathway that their identifiers have in BiGG, VMH, KEGG or MetaCyc, so a group may be only a fragment of its pathway.

reaction | equation | compartment | EC | gene rule | PMID
1,3-propanediol transporter via diffusion (extracellular to periplasm) | 1,3-Propanediol [extracellular space] ⇌ 1,3-Propanediol [periplasm] | several | - | - | -
Catechol transport via diffusion  extracellular to periplasm | Catechol [extracellular space] ⇌ Catechol [periplasm] | several | - | - | -
Maltohexaose transport via diffusion (extracellular to periplasm) irreversible | Maltohexaose [extracellular space] → Maltohexaose [periplasm] | several | - | - | -

Subsystem: Transport, Outer Membrane